. (ModelSEED/MicrobiomeNotebooks): archaetidylserine and archaetidylethanolamine biosynthesis
Organism: [Ruminococcus] lactaris ATCC 29176
4 reactions.
The model file names no subsystems; reactions are grouped by the subsystem or pathway that their identifiers have in BiGG, VMH, KEGG or MetaCyc, so a group may be only a fragment of its pathway.

reaction | equation | compartment | EC | gene rule | PMID
rxn44084_c0 | (2S)-2,3-bis{[(3R,7R,11R)-3,7,11,15-tetramethylhexadecyl]oxy}propyl phosphate + CTP => 5'-O-[({[(2S)-2,3-bis{[(3R,7R,11R)-3,7,11,15-tetramethylhexadecyl]oxy}propoxy]phosphinato}oxy)phosphinato]cytidine + PPi | cytosol | 2.7.7.67 | - | -
rxn41413_c0 | L-Serine + 5'-O-[({[(2S)-2,3-bis{[(3R,7R,11R)-3,7,11,15-tetramethylhexadecyl]oxy}propoxy]phosphinato}oxy)phosphinato]cytidine => CMP + H+ + (2S,8S,13R,17R,21R)-2-azaniumyl-13,17,21,25-tetramethyl-5-oxido-8-{[(3R,7R,11R)-3,7,11,15-tetramethylhexadecyl]oxy}-4,6,10-trioxa-5-phosphahexacosan-1-oate 5-oxide | cytosol | 2.7.8.38 | - | -
rxn45998_c0 | H+ + (2S,8S,13R,17R,21R)-2-azaniumyl-13,17,21,25-tetramethyl-5-oxido-8-{[(3R,7R,11R)-3,7,11,15-tetramethylhexadecyl]oxy}-4,6,10-trioxa-5-phosphahexacosan-1-oate 5-oxide => CO2 + 2,3-O-phytanyl-sn-glycero-1-phosphoethanolamine | cytosol | - | - | -
archaetidylserine decarboxylase | H+ + (2S,8S,12E,16E,20E)-2-azaniumyl-13,17,21,25-tetramethyl-5-oxido-8-{[(2E,6E,10E)-3,7,11,15-tetramethylhexadeca-2,6,10,14-tetraen-1-yl]oxy}-4,6,10-trioxa-5-phosphahexacosa-12,16,20,24-tetraen-1-oate 5-oxide => CO2 + 2,3-bis-O-geranylgeranyl-sn-glycero-1-phosphoethanolamine | cytosol | - | - | -